AGORA2 Clostridioides difficile ATCC 43255: Pyrimidine synthesis
Organism: Clostridioides difficile ATCC 43255
11 reactions and 19 genes.

reaction | equation | compartment | EC | gene rule | PMID
CBPS: Carbamoyl-Phosphate Synthase (Glutamine-Hydrolysing) | 2 ATP + L-glutamine + H2O + Bicarbonate -> 2 ADP + Carbamoyl phosphate + L-glutamate + 2 H+ + phosphate | cytosol | 6.3.5.5 | 499175.4.3208_1.peg or 499175.4.3209_4.peg or 499175.4.3210_1.peg or 499175.4.3211_4.peg | -
ASPCT: aspartate carbamoyltransferase | L-aspartate + Carbamoyl phosphate -> N-Carbamoyl-L-aspartate + H+ + phosphate | cytosol | 2.1.3.2 | 499175.4.3539_5.peg | -
DHORTS: Dihydroorotase | (S)-dihydroorotate + H2O <-> N-Carbamoyl-L-aspartate + H+ | cytosol | 3.5.2.3 | 499175.4.1126_6.peg | -
DHORD2: dihydoorotic acid dehydrogenase (quinone8) | (S)-dihydroorotate + Ubiquinone-8 -> Orotate + Ubiquinol-8 | cytosol | 1.3.5.2 | 499175.4.1701_7.peg | -
OROTPT: Orotidine-5-phosphate pyrophosphate phosphoribosyltransferase | Orotate + 5-Phospho-alpha-D-ribose 1-diphosphate -> Orotidine 5-phosphate + Diphosphate | cytosol | 2.4.2.10 | 499175.4.3542_13.peg | -
OMPDC: Orotidine-5-Phosphate Decarboxylase | H+ + Orotidine 5-phosphate -> CO2 + UMP | cytosol | 4.1.1.23 | 499175.4.3212_14.peg | -
DHORD5: dihydroorotic acid (menaquinone-8) | (S)-dihydroorotate + Menaquinone 8 -> Menaquinol 8 + Orotate | cytosol | 1.3.5.2 | 499175.4.1701_7.peg | -
URIK1: Uridine Kinase (ATP:Uridine) | ATP + Uridine -> ADP + H+ + UMP | cytosol | 2.7.1.213, 2.7.1.48 | UAB_RS0203865 or KNZ77_RS03080 [WP_003436982.1] | -
URIK2: uridine kinase (GTP:Uridine) | GTP + Uridine -> GDP + H+ + UMP | cytosol | 2.7.1.48 | UAB_RS0203865 or KNZ77_RS03080 [WP_003436982.1] | -
URIK3: uridine kinase (ITP:Uridine) | ITP(3-) + Uridine -> H+ + IDP(3-) + UMP | cytosol | 2.7.1.48 | UAB_RS0203865 or KNZ77_RS03080 [WP_003436982.1] | -
YUMPS: yUMP synthetase | alpha-D-Ribose 5-phosphate + uracil <-> H2O + Pseudouridine 5-phosphate | cytosol | 4.2.1.70 | ((UAB_RS0201290 or UAB_RS0210170) and (UAB_RS0207460 or truB [WP_003428232.1])) or (unknown gene and (UAB_RS0211405 or WP_003435147.1) and unknown genes and UAB_RS0214280 and UAB_RS0203150) | -